One subsystem of Path2Models BMID000000141243, a genome-scale metabolic model of Pseudomonas aeruginosa (strain LESB58): 15 reactions and 22 genes.
The model assigns no subsystems; reactions are grouped by the KEGG pathway of their KEGG reaction, so a group may be only a fragment of its pathway. Arrows are two-way because the pipeline did not curate directions.

- CoA + 5-methyl-3-oxo-4-hexenoyl-CoA ⇌ acetyl-CoA(4-) + 3-methylbut-2-enoyl-CoA in the intracellular. 3-methylcrotonyl-CoA:acetyl-CoA C-acyltransferase (EC 2.3.1.16), encoded by PLES_16061 or PLES_20491 or PLES_21231.
- CoA + 7-methyl-3-oxooct-6-enoyl-CoA OK ⇌ acetyl-CoA(4-) + 5-methylhex-4-enoyl-CoA in the intracellular. 7-methyl-3-oxo-6-octenoyl-CoA:acetyl-CoA C-acyltransferase (EC 2.3.1.-, 2.3.1.16), encoded by PLES_16061 or PLES_20491 or PLES_21231.
- FADH2 + (2E)-5-methylhexa-2,4-dienoyl-CoA ⇌ 5-methylhex-4-enoyl-CoA + FAD in the intracellular. R08092 (EC 1.3.99.-), encoded by PLES_05031 or PLES_05051 or PLES_27421 or PLES_40281 or PLES_43021.
- 2 H(+) + 3-(4-methylpent-3-en-1-yl)pent-2-enedioyl-CoA + ADP + phosphate ⇌ ATP + bicarbonate + Geranoyl-CoA in the intracellular. Geranoyl-CoA:carbon-dioxide ligase (ADP-forming) (EC 6.4.1.5), encoded by PLES_21731 or PLES_21761.
- AH2 + Geranoyl-CoA ⇌ citronellyll-CoA + an oxidized electron acceptor in the intracellular. R08089 (EC 1.3.99.-), encoded by PLES_21751.
- diphosphate(3-) + AMP + citronellyll-CoA ⇌ CoA + ATP + citronellate in the intracellular. citronellyl-CoA ligase (EC 6.2.1.-), encoded by PLES_21711.
- H2O + (R)-(+)-citronellal + NAD(+) ⇌ H(+) + H(+) + NADH(2-) + citronellate in the intracellular. R08087 (EC 1.2.1.-), encoded by PLES_21771 or PLES_21721.
- H2O + (S)-(-)-citronellal + NAD(+) ⇌ H(+) + H(+) + NADH(2-) + citronellate in the intracellular. R08096 (EC 1.2.1.-), encoded by PLES_21771 or PLES_21721.
- H(+) + NADH(2-) + 5-methyl-3-oxo-4-hexenoyl-CoA ⇌ 3-hydroxy-5-methylhex-4-enoyl-CoA + NAD(+) in the intracellular. 3-hydroxy-5-methylhex-4-enoyl-CoA:NAD+ oxidoreductase (EC 1.1.1.35), encoded by PLES_20481 or PLES_35921.
- H2O + (2E)-5-methylhexa-2,4-dienoyl-CoA ⇌ 3-hydroxy-5-methylhex-4-enoyl-CoA in the intracellular. 3-hydroxy-5-methylhex-4-enoyl-CoA hydro-lyase (EC 4.2.1.-, 4.2.1.17), encoded by PLES_16341 or PLES_20481 or PLES_35061 or PLES_35811 or PLES_35921.
- (R)-(+)-citronellol + NAD(+) ⇌ H(+) + NADH(2-) + (R)-(+)-citronellal in the intracellular. alcohol dehydrogenase [NAD(P)+] (EC 1.1.1.-), encoded by PLES_21771 or PLES_21721.
- H(+) + (R)-(+)-citronellal + NADPH ⇌ NADP(+) + (R)-(+)-citronellol in the intracellular. R08084 (EC 1.1.1.183), encoded by PLES_21721 or PLES_21771.
- H(+) + NADH(2-) + (S)-(-)-citronellal ⇌ NAD(+) + (S)-(-)-citronellol in the intracellular. alcohol dehydrogenase [NAD(P)+] (EC 1.1.1.-), encoded by PLES_21771 or PLES_21721.
- H2O + 3-(4-methylpent-3-en-1-yl)pent-2-enedioyl-CoA ⇌ 3-hydroxy-3-(4-methylpent-3-en-1-yl)glutaryl-CoA(5-) in the intracellular. 3-(4-methylpent-3-en-1-yl)-pent-2-enedioyl-CoA hydro-lyase (EC 4.2.1.57), encoded by PLES_21741 or MetaCyc_GHJW_2205_MONOMER.
- 4 H(+) + acetate + 7-methyl-3-oxooct-6-enoyl-CoA OK ⇌ 4 H(+) + 3-hydroxy-3-(4-methylpent-3-en-1-yl)glutaryl-CoA(5-) in the intracellular. 3-hydroxy-3-(4-methylpent-3-en-1-yl)glutaryl-CoA acetate-lyase (7-methyl-3-oxooct-6-enoyl-CoA-forming) (EC 4.1.3.26, 4.1.3.4), encoded by PLES_33121.

Subsystem: Geraniol degradation